Gut microbiome atlas model msp_0033: Folate biosynthesis
Organism: Bacteroides fragilis 2 (metagenomic species pangenome msp_0033)
16 reactions.
The model file names no subsystems; reactions are grouped by the subsystem or pathway that their identifiers have in BiGG, VMH, KEGG or MetaCyc, so a group may be only a fragment of its pathway.

- H2O + GTP => Formamidopyrimidine nucleoside triphosphate in the cytosol. GTP 7,8-8,9-dihydrolase (EC 3.5.4.16), no gene assigned.
- H2O + Formamidopyrimidine nucleoside triphosphate <=> Formate + H+ + 2,5-Diaminopyrimidine nucleoside triphosphate in the cytosol. Formamidopyrimidine nucleoside triphosphate 7,8-8,9-dihydrolase (EC 3.5.4.16), no gene assigned.
- 2,5-Diaminopyrimidine nucleoside triphosphate <=> 2,5-Diamino-6-(5'-triphosphoryl-3',4'-trihydroxy-2'-oxopentyl)- amino-4-oxopyrimidine in the cytosol. GTP 7,8-8,9-dihydrolase (EC 3.5.4.16, 6.-.-.-), no gene assigned.
- 2,5-Diamino-6-(5'-triphosphoryl-3',4'-trihydroxy-2'-oxopentyl)- amino-4-oxopyrimidine => H2O + 7,8-Dihydroneopterin 3'-triphosphate in the cytosol. 2-Amino-4-hydroxy-6-(erythro-1,2,3-trihydroxypropyl) (EC 3.5.4.16), no gene assigned.
- 7,8-Dihydroneopterin 3'-triphosphate <=> H+ + Triphosphate + 6-Pyruvoyltetrahydropterin in the cytosol. 2-Amino-4-hydroxy-6-(erythro-1,2,3-trihydroxypropyl) (EC 4.2.3.12), no gene assigned.
- 3 H2O + 7,8-Dihydroneopterin 3'-triphosphate => 3 Phosphate + 3 H+ + Dihydroneopterin in the cytosol. 2-Amino-4-hydroxy-6-(erythro-1,2,3-trihydroxypropyl) (EC 3.1.3.1), no gene assigned.
- Dihydroneopterin <=> Glycolaldehyde + 6-hydroxymethyl dihydropterin in the cytosol. 2-Amino-4-hydroxy-6-(D-erythro-1,2,3-trihydroxypropyl)-7,8- (EC 4.1.2.25), no gene assigned.
- ABEE + 6-hydroxymethyl dihydropterin => H2O + Dihydropteroate in the cytosol. 2-Amino-4-hydroxy-6-hydroxymethyl-7,8-dihydropteridine:4- (EC 2.5.1.15), no gene assigned.
- ATP + L-Glutamate + Dihydropteroate => ADP + Phosphate + H+ + Dihydrofolate in the cytosol. 7,8-dihydropteroate:L-glutamate ligase (ADP-forming) (EC 6.3.2.12, 6.3.2.17), no gene assigned.
- ATP + 6-hydroxymethyl dihydropterin => AMP + 2-Amino-4-hydroxy-6-hydroxymethyl-7-8-dihydropteridinediphosphate in the cytosol. ATP:2-amino-4-hydroxy-6-hydroxymethyl-7,8-dihydropteridine (EC 2.7.6.3), no gene assigned.
- ABEE + 2-Amino-4-hydroxy-6-hydroxymethyl-7-8-dihydropteridinediphosphate => PPi + Dihydropteroate in the cytosol. 2-Amino-4-hydroxy-6-hydroxymethyl-7,8-dihydropteridine- (EC 2.5.1.15), no gene assigned.
- L-Glutamine + Chorismate => L-Glutamate + ADC in the cytosol. chorismate:L-glutamine aminotransferase (EC 2.6.1.85), no gene assigned.
- ATP + L-Glutamate + Tetrahydrofolate => ADP + Phosphate + H+ + THF-L-glutamate in the cytosol. Tetrahydrofolate:L-glutamate gamma-ligase (ADP-forming) (EC 6.3.2.17), no gene assigned.
- ADC => Pyruvate + H+ + ABEE in the cytosol. 4-amino-4-deoxychorismate pyruvate-lyase (EC 4.1.3.38), no gene assigned.
- NADH + H+ + Dihydrobiopterin => NAD + Tetrahydrobiopterin in the cytosol. NADH:6,7-dihydropteridine oxidoreductase (EC 1.5.1.34), no gene assigned.
- NADPH + H+ + Dihydrobiopterin => NADP + Tetrahydrobiopterin in the cytosol. NADPH:6,7-dihydropteridine oxidoreductase (EC 1.5.1.34), no gene assigned.